Glycine, serine and threonine metabolism in an organism or community that the file does not name
Subsystem of iBmic (maureencarey/paradigm), a genome-scale metabolic model of an organism or community that the file does not name. It holds 6 reactions.
The model file names no subsystems; reactions are grouped by the subsystem or pathway that their identifiers have in BiGG, VMH, KEGG or MetaCyc, so a group may be only a fragment of its pathway.

1. Glycine-cleavage complex (GCCa), EC 1.4.4.2
   Glycine + H+ + Lipoylprotein → S Aminomethyldihydrolipoylprotein + CO2  (cytoplasm)

2. Dihydrolipoamide dehydrogenase (LPD5)
   Dihydrolipoyl carrier protein LarG + Nicotinamide adenine dinucleotide → H+ + Lipoyl carrier protein LarG + Nicotinamide adenine dinucleotide - reduced  (cytoplasm)

3. 2-Oxobutanoate dehydrogenase, cytosolic (OBDHc)
   2-Oxobutanoate + Coenzyme A + Nicotinamide adenine dinucleotide → CO2 + Nicotinamide adenine dinucleotide - reduced + Propanoyl-CoA  (cytoplasm)

4. Glycine cleavage complex  lipoamide   mitochondrial (GCC2amc), EC 1.4.4.2
   Glycine + H+ + Lipoamide → S aminomethyldihydrolipoamide + CO2  (cytoplasm)

5. GCC2, EC 2.1.2.10
   S aminomethyldihydrolipoamide + 5,6,7,8-Tetrahydrofolate → Dihydrolipoamide + 5,10-Methylenetetrahydrofolate + Ammonium  (cytoplasm)

6. Glycolate dehydrogenase (GCLDHc)
   Oxidized ferredoxin + Glycolate → Reduced ferredoxin + Glyoxylate  (cytoplasm)